1287066.3 (emmamglass/PATHGENN): Fatty acid elongation
Organism: Enterococcus faecalis DENG1
8 reactions and 2 genes.
The model file names no subsystems; reactions are grouped by the subsystem or pathway that their identifiers have in BiGG, VMH, KEGG or MetaCyc, so a group may be only a fragment of its pathway.
Identifiers like vbc:C5Q97_20690 are KEGG genes, often of other species, which seem to stand in for this genome's matching genes.

reaction | equation | compartment | EC | gene rule | PMID
rxn20503_c: Palmitoyl-Coa Deacylase | Palmitoyl-CoA + H2O → Palmitate + CoA + H+ | cytosol | 3.1.2.2, 3.1.2.22 | vbc:C5Q97_20690 | -
rxn34729_c: Enoyl-Coa Hydratase (C8:0) | (S)-Hydroxyoctanoyl-CoA ⇌ (2E)-Octenoyl-CoA + H2O | cytosol | 4.2.1.17, 4.2.1.74 | dex:HWD60_13890 | -
rxn34728_c: Enoyl-Coa Hydratase (C6:0) | (S)-Hydroxyhexanoyl-CoA ⇌ (2E)-Hexenoyl-CoA + H2O | cytosol | 4.2.1.-, 4.2.1.17, 4.2.1.74 | dex:HWD60_13890 | -
rxn34732_c: Enoyl-Coa Hydratase (C14:0) | (S)-3-Hydroxytetradecanoyl-CoA ⇌ (2E)-Tetradecenoyl-CoA + H2O | cytosol | 4.2.1.17, 4.2.1.74 | dex:HWD60_13890 | -
rxn34731_c: Enoyl-Coa Hydratase (C12:0) | (S)-3-Hydroxydodecanoyl-CoA ⇌ (2E)-Dodecenoyl-CoA + H2O | cytosol | 4.2.1.17, 4.2.1.74 | dex:HWD60_13890 | -
rxn34730_c: Enoyl-Coa Hydratase (C10:0) | (S)-Hydroxydecanoyl-CoA ⇌ (2E)-Decenoyl-CoA + H2O | cytosol | 4.2.1.17, 4.2.1.74 | dex:HWD60_13890 | -
rxn06216_c: (3S)-3-Hydroxyacyl-CoA hydro-lyase | (S)-3-Hydroxyacyl-CoA ⇌ trans-2-Enoyl-CoA + H2O | cytosol | 4.2.1.-, 4.2.1.134, 4.2.1.17 | dex:HWD60_13890 | -
rxn34733_c: Enoyl-Coa Hydratase (C16:0) | (S)-3-Hydroxyhexadecanoyl-CoA ⇌ (2E)-Hexadecenoyl-CoA + H2O | cytosol | 4.2.1.17, 4.2.1.74 | dex:HWD60_13890 | -